Cardiolipin Biosynthesis CL(i-14:0/21:0/25:0/25:0) (SMP0339573, PW345311)

Organism: Mus musculus
Category: Metabolite Pathway / Metabolic
Propagated by homology from PW254913

Description
Cardiolipin (CL) is an important component of the inner mitochondrial membrane where it constitutes about 20% of the total lipid composition. It is essential for the optimal function of numerous enzymes that are involved in mitochondrial energy metabolism (Wikipedia). Cardiolipin biosynthesis occurs mainly in the mitochondria, but there also exists an alternative synthesis route for CDP-diacylglycerol that takes place in the endoplasmic reticulum. This second route may supplement this pathway. All membrane-localized enzymes are coloured dark green in the image. First, dihydroxyacetone phosphate (or glycerone phosphate) from glycolysis is used by the cytosolic enzyme glycerol-3-phosphate dehydrogenase [NAD(+)] to synthesize sn-glycerol 3-phosphate. Second, the mitochondrial outer membrane enzyme glycerol-3-phosphate acyltransferase esterifies an acyl-group to the sn-1 position of sn-glycerol 3-phosphate to form 1-acyl-sn-glycerol 3-phosphate (lysophosphatidic acid or LPA). Third, the enzyme 1-acyl-sn-glycerol-3-phosphate acyltransferase converts LPA into phosphatidic acid (PA or 1,2-diacyl-sn-glycerol 3-phosphate) by esterifying an acyl-group to the sn-2 position of the glycerol backbone. PA is then transferred to the inner mitochondrial membrane to continue cardiolipin synthesis. Fourth, magnesium-dependent phosphatidate cytidylyltransferase catalyzes the conversion of PA into CDP-diacylglycerol. Fifth, CDP-diacylglycerol--glycerol-3-phosphate 3-phosphatidyltransferase synthesizes phosphatidylglycerophosphate (PGP). Sixth, phosphatidylglycerophosphatase and protein-tyrosine phosphatase dephosphorylates PGP to form phosphatidylglycerol (PG). Last, cardiolipin synthase catalyzes the synthesis of cardiolipin by transferring a phosphatidyl group from a second CDP-diacylglycerol to PG. It requires a divalent metal cation cofactor.

Proteins
Glycerol-3-phosphate dehydrogenase [NAD(+)], cytoplasmic (Gpd1, P13707); Glycerol-3-phosphate dehydrogenase [NAD(+)], cytoplasmic (Gpd1, Q5DTS5); 1-Acyl-sn-glycerol-3-phosphate acyltransferase epsilon (Agpat5, Q9D1E8); 1-acyl-sn-glycerol-3-phosphate acyltransferase epsilon (Agpat5, Q8CGN6); Phosphatidate cytidylyltransferase 2 (Cds2, Q99L43); Phosphatidate cytidylyltransferase 2 (Cds2, Q6NSU1); CDP-diacylglycerol--glycerol-3-phosphate 3-phosphatidyltransferase, mitochondrial (Pgs1, Q8BHF7); CDP-diacylglycerol--glycerol-3-phosphate 3-phosphatidyltransferase, mitochondrial (Pgs1, Q8R4R7); Phosphatidylglycerophosphatase and protein-tyrosine phosphatase 1 (Ptpmt1, Q66GT5); Phosphatidylglycerophosphatase and protein-tyrosine phosphatase 1 (Ptpmt1, Q9D622); Glycerol-3-phosphate acyltransferase; Cardiolipin synthase

Genes in the diagram
Gpam, Crls1

Metabolites
CDP-DG(25:0/25:0); Coenzyme A; Cytidine monophosphate; Cytidine triphosphate; Dihydroxyacetone phosphate; Glycerol 3-phosphate; Heneicosanoyl-CoA; Hydrogen Ion; Isotetradecanoyl-CoA; LysoPA(i-14:0/0:0); NAD; NADH; PG(16:0/16:0); Phosphate; Pyrophosphate; Water

Reactions among these elements
1. Dihydroxyacetone phosphate + NADH => Glycerol 3-phosphate + NAD; catalyst: Glycerol-3-phosphate dehydrogenase [NAD(+)], cytoplasmic (Gpd1)
2. Isotetradecanoyl-CoA + Glycerol 3-phosphate => Coenzyme A + LysoPA(i-14:0/0:0); catalyst: Glycerol-3-phosphate acyltransferase

References
PMID 3027100, PMID 3755721, PMID 3015943, PMID 1721057, PMID 16682971, PMID 16141072